One subsystem of AGORA2 Cronobacter sakazakii SP291, a genome-scale metabolic model of Cronobacter sakazakii SP291, version 2.01: 11 reactions and 22 genes.

1. 2-Hydroxy-3-oxoadipate glyoxylate-lyase (carboxylating)
   2-Hydroxy-3-oxoadipate + CO2 <=> 2-Oxoglutarate + glyoxylate + H+  (cytosol)
   Genes: WP_004388267.1 or CSSP291_RS04830

2. Glyoxylate Oxidase
   glyoxylate + H2O + NAD+ => 2 H+ + NADH + oxalate(2-)  (cytosol)
   Genes: WP_007850080.1 or WP_004388359.1 or gapA [WP_004386625.1] or CSSP291_RS08120
   MetaNetX MNXR100304

3. Glyoxylate synthase, reversible, EC 2.3.3.9
   CoA + H+ + L-malate <=> Acetyl-CoA + glyoxylate + H2O  (cytosol)
   Genes: 956149.6.43_44.peg
   MetaNetX MNXR3388

4. Formate Dehydrogenase, EC 1.2.1.2
   Formate + NAD+ => CO2 + NADH  (cytosol)
   Genes: CSSP291_RS10830 or CSSP291_RS13910 or (CSSP291_RS17865 or CSSP291_RS17860) or CSSP291_RS17875 or CSSP291_RS17870 or CSSP291_RS17855
   Rhea 15988; KEGG R00519; MetaNetX MNXR99475

5. Glycolaldehyde Dehydrogenase, EC 1.2.1.21
   glycolaldehyde + H2O + NAD+ => glycolate + 2 H+ + NADH  (cytosol)
   Genes: CSSP291_RS08240
   Rhea 20004; KEGG R01333; MetaNetX MNXR100060

6. Glycoaldehyde:CO2 ligase, EC 4.1.1.40
   CO2 + glycolaldehyde => H+ + 3-hydroxypyruvate  (cytosol)
   Genes: WP_004385916.1
   MetaNetX MNXR3013

7. lacaldehyde reductase (S-propane-1,2-diol forming), EC 1.1.1.77
   H+ + (S)-lactaldehyde + NADH <=> (S)-propane-1,2-diol + NAD+  (cytosol)
   Genes: fucO [WP_004385152.1] or fucO [WP_004385152.1]
   Rhea 15936; KEGG R02258; MetaNetX MNXR95714

8. Phosphoglycolate Phosphatase, EC 3.1.3.18
   2-phosphonatoglycolate(3-) + H2O => glycolate + phosphate  (cytosol)
   Genes: CSSP291_RS20050 or WP_004386578.1
   MetaNetX MNXR4193

9. tartronate semialdehyde reductase irreversible
   2-Hydroxy-3-oxopropanoate + H+ + NADH => D-glycerate + NAD+  (cytosol)
   Genes: CSSP291_RS09020 or CSSP291_RS09020

10. Glycerate Kinase, EC 2.7.1.165, 2.7.1.31
   ATP + D-glycerate => D-Glycerate 2-phosphate + ADP + H+  (cytosol)
   Genes: WP_004386090.1 or CSSP291_RS09400
   KEGG R08572; MetaNetX MNXR100329

11. tartronate semialdehyde reductase, NADP, EC 1.1.1.60
   2-Hydroxy-3-oxopropanoate + H+ + NADPH <=> D-glycerate + NADP+  (cytosol)
   Genes: CSSP291_RS09020 or CSSP291_RS09020
   MetaNetX MNXR6034

Genes: WP_004388267.1, CSSP291_RS04830, CSSP291_RS10830, CSSP291_RS13910, CSSP291_RS17865, CSSP291_RS17860, CSSP291_RS17875, CSSP291_RS17870, CSSP291_RS17855, CSSP291_RS08240, WP_004385916.1, WP_007850080.1, WP_004388359.1, gapA, CSSP291_RS08120, 956149.6.43_44.peg, WP_004386090.1, CSSP291_RS09400, fucO, CSSP291_RS20050, WP_004386578.1, CSSP291_RS09020

Subsystem: Glyoxylate and dicarboxylate metabolism